One subsystem of Path2Models BMID000000140445, a genome-scale metabolic model of Puniceispirillum marinum (strain IMCC1322): 24 reactions and 42 genes.
The model assigns no subsystems; reactions are grouped by the KEGG pathway of their KEGG reaction, so a group may be only a fragment of its pathway. Arrows are two-way because the pipeline did not curate directions.

1. (S)-3-Hydroxybutanoyl-CoA hydro-lyase, EC 4.2.1.-, 4.2.1.116, 4.2.1.17, 4.2.1.55
   H2O + crotonoyl-CoA(4-) <-> (S)-3-hydroxybutanoyl-CoA(4-)  (intracellular)
   Genes: SAR116_0556

2. (S)-3-Hydroxybutanoyl-CoA:NAD+ oxidoreductase, EC 1.1.1.157, 1.1.1.211, 1.1.1.35
   H(+) + NADH(2-) + acetoacetyl-CoA(4-) <-> (S)-3-hydroxybutanoyl-CoA(4-) + NAD(+)  (intracellular)
   Genes: SAR116_0556 or SAR116_1179

3. (S)-3-Hydroxybutanoyl-CoA 3-epimerase, EC 5.1.2.3
   (R)-3-hydroxybutanoyl-CoA(4-) <-> (S)-3-hydroxybutanoyl-CoA(4-)  (intracellular)
   Genes: SAR116_0556

4. (S)-3-Hydroxybutanoyl-CoA:NADP+ oxidoreductase, EC 1.1.1.157, 1.1.1.35
   H(+) + acetoacetyl-CoA(4-) + NADPH <-> (S)-3-hydroxybutanoyl-CoA(4-) + NADP(+)  (intracellular)
   Genes: SAR116_0556 or SAR116_1179

5. Succinate-semialdehyde:NADP+ oxidoreductase, EC 1.2.1.16, 1.2.1.79
   2 H(+) + succinate(2-) + NADPH <-> 4-oxobutanoate + H2O + NADP(+)  (intracellular)
   Genes: SAR116_1424 or MetaCyc_GI1I_957_MONOMER or MetaCyc_GI1I_1444_MONOMER

6. R03545, EC 1.1.1.-
   H(+) + butanal + NADPH <-> butan-1-ol + NADP(+)  (intracellular)
   Genes: SAR116_0115

7. R03544, EC 1.1.1.-
   H(+) + NADH(2-) + butanal <-> butan-1-ol + NAD(+)  (intracellular)
   Genes: SAR116_0115

8. (R)-3-Hydroxybutanoate:NAD+ oxidoreductase, EC 1.1.1.30
   (R)-3-hydroxybutanoate + NAD(+) <-> H(+) + NADH(2-) + acetoacetate  (intracellular)
   Genes: SAR116_1330 or MetaCyc_GI1I_288_MONOMER or MetaCyc_GI1I_1350_MONOMER

9. Acetoacetate:CoA ligase (AMP-forming), EC 6.2.1.16
   diphosphate(3-) + acetoacetyl-CoA(4-) + AMP <-> CoA + acetoacetate + ATP  (intracellular)
   Genes: SAR116_0685

10. Succinate-semialdehyde:NAD+ oxidoreductase, EC 1.2.1.16, 1.2.1.24
   2 H(+) + NADH(2-) + succinate(2-) <-> 4-oxobutanoate + H2O + NAD(+)  (intracellular)
   Genes: SAR116_1424

11. (R)-Malate:NAD+ oxidoreductase (decarboxylating), EC 1.1.1.83
   (R)-malate(2-) + NAD(+) <-> NADH(2-) + CO(2) + pyruvate  (intracellular)
   Genes: SAR116_0317 or SAR116_1679

12. pyruvate:pyruvate acetaldehydetransferase (decarboxylating), EC 2.2.1.6, 4.1.3.18
   H(+) + 2 pyruvate <-> CO(2) + 2-acetyllactate  (intracellular)
   Genes: SAR116_0072 or SAR116_0712 or SAR116_0713 or SAR116_0777 or SAR116_0997 or SAR116_2120 or MetaCyc_GI1I_280_MONOMER or MetaCyc_GI1I_72_MONOMER or MetaCyc_GI1I_726_MONOMER or MetaCyc_GI1I_727_MONOMER or MetaCyc_GI1I_791_MONOMER or MetaCyc_GI1I_1011_MONOMER or MetaCyc_GI1I_1617_MONOMER or MetaCyc_GI1I_2149_MONOMER

13. pyruvate:ferredoxin 2-oxidoreductase (CoA-acetylating), EC 1.2.7.-, 1.2.7.1
   H(+) + CO(2) + reduced ferredoxin + acetyl-CoA(4-) <-> CoA + oxidized ferredoxin + pyruvate  (intracellular)
   Genes: SAR116_0205 or SAR116_0206 or SAR116_0207 or SAR116_0208 or SAR116_1836

14. Acetyl-CoA:formate C-acetyltransferase, EC 1.97.1.4, 2.3.1.54
   CoA + pyruvate <-> acetyl-CoA(4-) + formate  (intracellular)
   Genes: SAR116_0205 or SAR116_0206 or SAR116_0207 or SAR116_0208 or SAR116_1836

15. Acetyl-CoA:acetyl-CoA C-acetyltransferase, EC 2.3.1.16, 2.3.1.9
   CoA + acetoacetyl-CoA(4-) <-> 2 acetyl-CoA(4-)  (intracellular)
   Genes: SAR116_0063

16. Butanoyl-CoA:acetate CoA-transferase, EC 2.8.3.8
   acetyl-CoA(4-) + butyrate <-> butanoyl-CoA + acetate  (intracellular)

17. butanal:NADP+ oxidoreductase (CoA-acylating), EC 1.2.1.10, 1.2.1.57
   H(+) + butanoyl-CoA + NADPH <-> butanal + CoA + NADP(+)  (intracellular)

18. butanoyl-CoA:phosphate butanoyltransferase, EC 2.3.1.19
   CoA + butanoyl phosphate(2-) <-> butanoyl-CoA + phosphate  (intracellular)
   Genes: MetaCyc_GI1I_939_MONOMER

19. 4-Hydroxybutanoate:NAD+ oxidoreductase, EC 1.1.1.61
   H(+) + NADH(2-) + 4-oxobutanoate <-> 4-hydroxybutyrate + NAD(+)  (intracellular)
   Genes: MetaCyc_GI1I_116_MONOMER

20. 4-aminobutanoate:2-oxoglutarate aminotransferase, EC 2.6.1.19
   4-oxobutanoate + L-glutamate <-> 4-aminobutanoate + 2-oxoglutarate  (intracellular)
   Genes: MetaCyc_GI1I_1906_MONOMER

21. Succinate:ubiquinone oxidoreductase, EC 1.3.5.1
   succinate(2-) + Ubiquinone <-> Ubiquinol + fumarate(2-)  (intracellular)
   Genes: SAR116_1826 or SAR116_1827 or SAR116_1828 or SAR116_1829

22. Maleate cis-trans-isomerase, EC 5.2.1.1
   fumarate(2-) <-> maleate(2-)  (intracellular)
   Genes: SAR116_0770

23. ATP:butanoate 1-phosphotransferase, EC 2.7.2.7
   ATP + butyrate <-> butanoyl phosphate(2-) + ADP  (intracellular)
   Genes: MetaCyc_GI1I_2434_MONOMER

24. (3R)-3-Hydroxybutanoyl-CoA hydro-lyase, EC 1.1.1.36, 4.2.1.55
   H2O + crotonoyl-CoA(4-) <-> (R)-3-hydroxybutanoyl-CoA(4-)  (intracellular)
   Genes: MetaCyc_GI1I_929_MONOMER

Subsystem: Butanoate metabolism